AGORA 1.03 Pseudoramibacter alactolyticus ATCC 23263: Fatty acid oxidation
Organism: Pseudoramibacter alactolyticus ATCC 23263
8 reactions and 4 genes.

1. acetyl-CoA C-acyltransferase (butanoyl-CoA) (r) (ACACT2r), EC 2.3.1.16, 2.3.1.9
   Acetyl-CoA + Butanoyl-CoA <=> 3-Oxohexanoyl-CoA + CoA  (cytosol)
   Genes: g.3589.peg.921 or g.3589.peg.921

2. acetyl-CoA C-acyltransferase (hexanoyl-CoA) (r) (ACACT3r), EC 2.3.1.9
   Acetyl-CoA + Hexanoyl-CoA (n-C6:0CoA) <=> 3-Oxooctanoyl-CoA + CoA  (cytosol)
   Genes: g.3589.peg.921

3. acetyl-CoA C-acyltransferase (octanoyl-CoA) (r) (ACACT4r), EC 2.3.1.16, 2.3.1.9
   Acetyl-CoA + Octanoyl-CoA (n-C8:0CoA) <=> 3-Oxodecanoyl-CoA + CoA  (cytosol)
   Genes: g.3589.peg.921

4. acetyl-CoA C-acyltransferase (decanoyl-CoA) (r) (ACACT5r), EC 2.3.1.9
   Acetyl-CoA + Decanoyl-CoA (n-C10:0CoA) <=> 3-Oxododecanoyl-CoA + CoA  (cytosol)
   Genes: g.3589.peg.921

5. acetyl-CoA C-acyltransferase (dodecanoyl-CoA) (r) (ACACT6r), EC 2.3.1.16, 2.3.1.9
   Acetyl-CoA + Dodecanoyl-CoA (n-C12:0CoA) <=> 3-Oxotetradecanoyl-CoA + CoA  (cytosol)
   Genes: g.3589.peg.921

6. acetyl-CoA C-acyltransferase (tetradecanoyl-CoA) (r) (ACACT7r), EC 2.3.1.155, 2.3.1.16, 2.3.1.9
   Acetyl-CoA + Tetradecanoyl-CoA (n-C14:0CoA) <=> 3-oxopalmitoyl-CoA(4-) + CoA  (cytosol)
   Genes: g.3589.peg.921

7. Acetyl Coenzyme A Acp Transacylase (ACOATA), EC 2.3.1.-, 2.3.1.179, 2.3.1.180
   acyl carrier protein + Acetyl-CoA <=> Acetyl-ACP + CoA  (cytosol)
   Genes: g.3589.peg.786 and g.3589.peg.384

8. Malonyl Coenzyme A-Acp Transacylase (MCOATA), EC 2.3.1.-, 2.3.1.0, 2.3.1.39
   acyl carrier protein + Malonyl-CoA <=> CoA + Malonyl-[acyl-carrier protein]  (cytosol)
   Genes: g.3589.peg.671

Genes: g.3589.peg.921, g.3589.peg.786, g.3589.peg.384, g.3589.peg.671